One subsystem of I48 (AGStecher/OMM12-Resource), a genome-scale metabolic model of Bacteroides caecimuris: 4 reactions and 2 genes.

reaction | equation | compartment | EC | gene rule | PMID
mannitol:NAD+ 1-oxidoreductase | NAD + D-Mannitol ⇌ H+ + NADH + D-Mannose | cytosol | 1.1.1.255 | QQR17489_1 | -
ATP:D-mannose 6-phosphotransferase | ATP + D-Mannose → H+ + ADP + D-mannose-6-phosphate | cytosol | 2.7.1.7 | QQR16278_1 | -
mannitol:NAD+ 1-oxidoreductase | NAD + D-Mannitol ⇌ H+ + NADH + ALPHA-D-MANNOSE | cytosol | 1.1.1.255 | QQR17489_1 | -
mannitol:NAD+ 1-oxidoreductase | NAD + D-Mannitol ⇌ H+ + NADH + beta-D-Mannose | cytosol | 1.1.1.255 | QQR17489_1 | -

Genes: QQR16278_1, QQR17489_1

Subsystem: mannitol degradation II